Iron uptake and metabolism in an organism or community that the file does not name
Subsystem of lane122s000600_bin.4.o (franciscozorrilla/soil_auxo), a genome-scale metabolic model of an organism or community that the file does not name. It holds 3 reactions.
The model file names no subsystems; reactions are grouped by the subsystem or pathway that their identifiers have in BiGG, VMH, KEGG or MetaCyc, so a group may be only a fragment of its pathway.

1. Iron transport from ferric dicitrate via ABC system  periplasm (FE3DCIT2abcpp)
   ATP [cytosol] + Fe(III)dicitrate [periplasm] + H2O [cytosol] -> ADP [cytosol] + Fe(III)dicitrate [cytosol] + H+ [cytosol] + Phosphate [cytosol]

2. Ferric dicitrate chelation (FE3DCITCH)
   2 Citrate + Iron (Fe3+) <-> Fe(III)dicitrate  (cytosol)
   Genes: none (spontaneous)

3. Ferripyoverdine complex formation  P putida KT2440 specific (FE3PYOVDL2)
   Iron (Fe3+) + Pyoverdine P putida specific <-> Ferrypyoverdine P putida KT2440 specific  (extracellular space)
   Genes: none (spontaneous)